1314.999 (emmamglass/PATHGENN): Drug metabolism - other enzymes
Organism: Streptococcus pyogenes
9 reactions and 12 genes.
The model file names no subsystems; reactions are grouped by the subsystem or pathway that their identifiers have in BiGG, VMH, KEGG or MetaCyc, so a group may be only a fragment of its pathway.
The model names genes by KEGG entries, such as spy:SPy_1869. These are probably homologs, not this organism's own genes.

1. 5-fluorouridine:phosphate alpha-D-ribosyltransferase (rxn11757_c), EC 2.4.2.3
   Ribose 1-phosphate + 5-FU => 5-Fluorouridine + Phosphate  (cytosol)
   Genes: spy:SPy_1869 or tes:BW730_15735 or ars:ADJ73_16240

2. ATP:5-fluorouridine 5'-phosphotransferase (rxn11760_c), EC 2.7.1.48
   ATP + 5-Fluorouridine <=> 5-Fluorouridine monophosphate + ADP + H+  (cytosol)
   Genes: sds:SDEG_1288 or spy:SPy_1368

3. 5'-deoxy-5-fluorocytidine aminohydrolase (rxn11749_c), EC 3.5.4.5
   5'-Deoxy-5-fluorocytidine + H2O + H+ <=> Doxifluridine + NH3  (cytosol)
   Genes: sagp:V193_04415 or spz:M5005_Spy0943

4. ATP:5-fluorodeoxyuridine 5'-phosphotransferase (rxn11761_c), EC 2.7.1.21
   Floxuridine + ATP <=> 5-Fluorodeoxyuridine monophosphate + ADP + H+  (cytosol)
   Genes: spm:spyM18_1100

5. 6-Methylthiopurine 5'-Monophosphate Ribonucleotide:Diphosphate Phospho-D-Ribosyltransferase (rxn11766_c), EC 2.4.2.8
   6-Methylmercaptopurine + PRPP <=> 6-Methylthioinosine-5'-monophosphate + PPi + H+  (cytosol)
   Genes: spz:M5005_Spy0012

6. 6-Thioinosine 5'-Monophosphate:Diphosphate Phospho-D-Ribosyltransferase (rxn11765_c), EC 2.4.2.8
   Mercaptopurine + PRPP <=> 6-Thioinosine 5'-monophosphate + PPi + H+  (cytosol)
   Genes: spz:M5005_Spy0012

7. 6-thioinosine 5'-monophosphate:NAD+ oxidoreductase (rxn11768_c), EC 1.1.1.205
   6-Thioinosine 5'-monophosphate + H2O + NAD <=> 6-Thioxanthine 5'-monophosphate + NADH + H+  (cytosol)
   Genes: spy:SPy_2206 or hwa:HQ_2382A

8. 6-Thioxanthine 5'-Monophosphate:L-Glutamine Amido-Ligase (Amp-Forming) (rxn11772_c), EC 6.3.5.2
   H2O + ATP + L-Glutamine + 6-Thioxanthine 5'-monophosphate <=> 6-Thioguanosine monophosphate + PPi + AMP + L-Glutamate + 3 H+  (cytosol)
   Genes: spy:SPy_1204

9. 6-Thioguanosine Monophosphate:Diphosphate Phospho-D-Ribosyltransferase (rxn11773_c), EC 2.4.2.8
   Thioguanine + PRPP <=> PPi + H+ + 6-Thioguanosine monophosphate  (cytosol)
   Genes: spz:M5005_Spy0012